Pyruvate metabolism in an organism or community that the file does not name
Subsystem of bin50.mdl (vicru93/Community-scale-metabolic-modelling-in-AD), a genome-scale metabolic model of an organism or community that the file does not name. It holds 6 reactions and 10 genes.
The model file names no subsystems; reactions are grouped by the subsystem or pathway that their identifiers have in BiGG, VMH, KEGG or MetaCyc, so a group may be only a fragment of its pathway.

1. oxaloacetate carboxy-lyase (pyruvate-forming) (rxn00162_c0), EC 4.1.1.3, 1.1.1.38, 4.1.1.112, 1.1.1.40
   Oxaloacetate + H+ => CO2 + Pyruvate  (cytosol)
   Genes: bin50.fa_assembly.RAST.CDS.387 and bin50.fa_assembly.RAST.CDS.387_mRNA
   Rhea 15644, 15642; KEGG R00217; MetaNetX MNXR102097

2. ATP:pyruvate,phosphate phosphotransferase (rxn00151_c0), EC 2.7.9.1
   ATP + Phosphate + Pyruvate => PPi + AMP + Phosphoenolpyruvate + 2 H+  (cytosol)
   Genes: bin50.fa_assembly.RAST.CDS.370 and bin50.fa_assembly.RAST.CDS.370_mRNA
   Rhea 10759; KEGG R00206; MetaNetX MNXR103107

3. Acetyl-CoA:formate C-acetyltransferase (rxn00157_c0), EC 2.3.1.54
   CoA + Pyruvate => Acetyl-CoA + Formate  (cytosol)
   Genes: bin50.fa_assembly.RAST.CDS.917_mRNA and bin50.fa_assembly.RAST.CDS.917
   Rhea 11847; KEGG R00212; MetaNetX MNXR102514

4. (S)-Malate:NADP+ oxidoreductase(oxaloacetate-decarboxylating) (rxn00161_c0), EC 1.1.1.40
   NADP + L-Malate => NADPH + CO2 + Pyruvate  (cytosol)
   Genes: bin50.fa_assembly.RAST.CDS.697_mRNA and bin50.fa_assembly.RAST.CDS.697
   Rhea 18256, 18254; KEGG R00216; MetaNetX MNXR101443

5. (R)-S-Lactoylglutathione methylglyoxal-lyase (isomerizing) (rxn01834_c0), EC 4.4.1.5
   (R)-S-Lactoylglutathione <=> GSH + 2-Oxopropanal  (cytosol)
   Genes: bin50.fa_assembly.RAST.CDS.2033 and bin50.fa_assembly.RAST.CDS.2033_mRNA
   Rhea 19072; KEGG R02530; MetaNetX MNXR100355

6. diphosphate:oxaloacetate carboxy-lyase (transphosphorylating;phosphoenolpyruvate-forming) (rxn00252_c0), EC 4.1.1.38
   PPi + Oxaloacetate => Phosphate + CO2 + Phosphoenolpyruvate  (cytosol)
   Rhea 22359; KEGG R00346; MetaNetX MNXR106483